Ubiquinone and other terpenoid-quinone biosynthesis in Enterococcus faecium E4389
Subsystem of AGORA2 Enterococcus faecium E4389, a genome-scale metabolic model of Enterococcus faecium E4389, version 2.01. It holds 19 reactions and 2 genes.

reaction | equation | compartment | EC | gene rule | PMID
ICHORS: isochorismate synthase | chorismate <-> Isochorismate | cytosol | 5.4.99.6 | - | -
2S6HCC: 2 succinyl 6 hydroxy 2 4 cyclohexadiene 1 carboxylate synthase | 2-Oxoglutarate + H+ + Isochorismate <-> 2-Succinyl-6-hydroxy-2,4-cyclohexadiene-1-carboxylate + CO2 + Pyruvate | cytosol | 4.2.99.20, 2.2.1.9 | - | -
SUCBZS: O-succinylbenzoate-CoA synthase | 2-Succinyl-6-hydroxy-2,4-cyclohexadiene-1-carboxylate -> H2O + o-Succinylbenzoate | cytosol | 4.2.1.- | - | -
SUCBZL: o-succinylbenzoate-CoA ligase | ATP + CoA + o-Succinylbenzoate -> AMP + Diphosphate + O-Succinylbenzoyl-CoA | cytosol | 6.2.1.26 | - | -
DHNAS: 1,4-dihydroxy-2-naphthoyl-CoA synthase | H+ + O-Succinylbenzoyl-CoA -> 1,4-Dihydroxy-2-naphthoyl-CoA + H2O | cytosol | - | - | -
NCOAH: 1,4-dihydroxy-2-naphthoyl-CoA hydrolase | 1,4-Dihydroxy-2-naphthoyl-CoA + H2O -> CoA + 1,4-Dihydroxy-2-naphthoate + H+ | cytosol | - | - | -
DHNAOT: 1,4-dihydroxy-2-naphthoate octaprenyltransferase | 1,4-Dihydroxy-2-naphthoate + all-trans-Octaprenyl diphosphate -> 2-Demethylmenaquinone 8 + CO2 + H+ + Diphosphate | cytosol | - | 1138934.3.2139.peg | -
AMMQT8r: S-adenosylmethione:2-demthylmenaquinone methyltransferase (menaquinone 8) | 2-Demethylmenaquinone 8 + S-Adenosyl-L-methionine <-> S-Adenosyl-L-homocysteine + H+ + Menaquinone 8 | cytosol | - | - | -
AMMQT72: S-adenosylmethione,2-demthylmenaquinone methyltransferase (menaquinone 7) | S-Adenosyl-L-homocysteine + Menaquinol 7 + NADP+ -> 2-Demethylmenaquinone 7 + S-Adenosyl-L-methionine + NADPH | cytosol | - | - | -
DHNAOT7: 1,4-dihydroxy-2-naphthoate polyprenyltransferase | 2-Demethylmenaquinone 7 + CO2 + NADH + Diphosphate -> 1,4-Dihydroxy-2-naphthoate + all-trans-Heptaprenyl diphosphate + NAD+ | cytosol | 2.5.1.74 | - | -
DHNAOT4: 1,4-dihydroxy-2-naphthoate octaprenyltransferase | 1,4-Dihydroxy-2-naphthoate + H+ + all-trans-Octaprenyl diphosphate -> 2-Demethylmenaquinol 8 + CO2 + Diphosphate | cytosol | 2.5.1.74 | - | -
AMMQLT8: S-adenosylmethione:2-demthylmenaquinole methyltransferase (menaquinone 8) | 2-Demethylmenaquinol 8 + S-Adenosyl-L-methionine -> S-Adenosyl-L-homocysteine + H+ + Menaquinol 8 | cytosol | 2.1.1.163 | - | -
DMQMT: 3-Dimethylubiquinonol 3-methyltransferase | 2-Octaprenyl-3-methyl-5-hydroxy-6-methoxy-1,4-benzoquinol + S-Adenosyl-L-methionine -> S-Adenosyl-L-homocysteine + H+ + Ubiquinol-8 | cytosol | 2.1.1.64 | - | -
OMBZLM: 2-Octaprenyl-6-methoxy-benzoquinol methylase | 2-Octaprenyl-6-methoxy-1,4-benzoquinol + S-Adenosyl-L-methionine -> 2-Octaprenyl-3-methyl-6-methoxy- 1,4-benzoquinol + S-Adenosyl-L-homocysteine + H+ | cytosol | 2.1.1.201 | - | -
OMMBLHX3: 2-Octaprenyl-3-methyl-6-methoxy-1,4-benzoquinol hydroxylase (anaerobic) | 2-Octaprenyl-3-methyl-6-methoxy- 1,4-benzoquinol + 2 ATP + 3 H2O + NAD+ -> 2-Octaprenyl-3-methyl-5-hydroxy-6-methoxy-1,4-benzoquinol + 2 ADP + 3 H+ + NADH + 2 phosphate | cytosol | 1.14.13.- | - | -
NPHS: naphthoate synthase | O-Succinylbenzoyl-CoA -> CoA + 1,4-Dihydroxy-2-naphthoate | cytosol | 4.1.3.36 | - | -
OMPHHX3: 2-octaprenyl-6-methoxyphenol hydroxylase (anaerobic) | 2-Octaprenyl-6-methoxyphenol + 2 ATP + 3 H2O + NAD+ -> 2-Octaprenyl-6-methoxy-1,4-benzoquinol + 2 ADP + 3 H+ + NADH + 2 phosphate | cytosol | 1.14.13.- | - | -
OPHBDC: Octaprenyl-hydroxybenzoate decarboxylase | 3-Octaprenyl-4-hydroxybenzoate + H+ -> 2-Octaprenylphenol + CO2 | cytosol | 4.1.1.- | 1138934.3.2444_6.peg | -
OPHHX3: 2-Octaprenylphenol hydroxylase (anaerobic) | 2-Octaprenylphenol + 2 ATP + 3 H2O + NAD+ -> 2-Octaprenyl-6-hydroxyphenol + 2 ADP + 3 H+ + NADH + 2 phosphate | cytosol | - | - | -

Genes: 1138934.3.2139.peg, 1138934.3.2444_6.peg